Reactions with no subsystem in an organism or community that the file does not name (part 3 of 3)
Subsystem of iMF217_v2 (mfondi/CDKL5_recombinant_production), a genome-scale metabolic model of an organism or community that the file does not name. It holds 400 reactions and 167 genes.

reaction | equation | compartment | EC | gene rule | PMID
8-methyl-3-oxo-decanoyl-ACP:NADP+ oxidoreductase | NADPH + H+ + 8-methyl-3-oxo-decanoyl-ACP <=> NADP + 8-methyl-3-hydroxy-decanoyl-ACP | cytosol | 1.1.1.0 | (PSHA_RS09285 and PSHA_RS04370 and PSHA_RS10505 and PSHA_RS10615) or PSHA_RS08865 or PSHA_RS04275 or PSHA_RS04355 | -
8-methyl-3-hydroxy-decanoyl-ACP hydro-lyase | 8-methyl-3-hydroxy-decanoyl-ACP <=> H2O + 8-methyl-trans-dec-2-enoyl-ACP | cytosol | 4.2.1.0 | PSHA_RS10005 | -
8-methyl-trans-dec-2-enoyl-ACP:NAD+ oxidoreductase (A-specific) | NADH + H+ + 8-methyl-trans-dec-2-enoyl-ACP => NAD + 8-methyl-decanoyl-ACP | cytosol | 1.3.1.0 | PSHA_RS04295 | -
8-methyl-decanoyl-ACP:malonyl-[acyl-carrier-protein] C-acyltransferase (decarboxylating) | H+ + Malonyl-acyl-carrierprotein- + 8-methyl-decanoyl-ACP => CO2 + ACP + 10-methyl-3-oxo-dodecanoyl-ACP | cytosol | 2.3.1.0 | (PSHA_RS08855 and PSHA_RS16310) or (PSHA_RS16310 and PSHA_RS06795) | -
10-methyl-3-oxo-dodecanoyl-ACP:NADP+ oxidoreductase | NADPH + H+ + 10-methyl-3-oxo-dodecanoyl-ACP <=> NADP + 10-methyl-3-hydroxy-dodecanoyl-ACP | cytosol | 1.1.1.0 | (PSHA_RS09285 and PSHA_RS04370 and PSHA_RS10505 and PSHA_RS10615) or PSHA_RS08865 or PSHA_RS04275 or PSHA_RS04355 | -
10-methyl-3-hydroxy-dodecanoyl-ACP hydro-lyase | 10-methyl-3-hydroxy-dodecanoyl-ACP <=> H2O + 10-methyl-trans-dodec-2-enoyl-ACP | cytosol | 4.2.1.0 | PSHA_RS10005 | -
10-methyl-trans-dodec-2-enoyl-ACP:NAD+ oxidoreductase (A-specific) | NADH + H+ + 10-methyl-trans-dodec-2-enoyl-ACP => NAD + 10-methyl-dodecanoyl-ACP | cytosol | 1.3.1.0 | PSHA_RS04295 | -
10-methyl-dodecanoyl-ACP:malonyl-[acyl-carrier-protein] C-acyltransferase (decarboxylating) | H+ + Malonyl-acyl-carrierprotein- + 10-methyl-dodecanoyl-ACP => CO2 + ACP + 12-methyl-3-oxo-tetra-decanoyl-ACP | cytosol | 2.3.1.0 | (PSHA_RS08855 and PSHA_RS16310) or (PSHA_RS16310 and PSHA_RS06795) | -
12-methyl-3-oxo-tetra-decanoyl-ACP:NADP+ oxidoreductase | NADPH + H+ + 12-methyl-3-oxo-tetra-decanoyl-ACP <=> NADP + 12-methyl-3-hydroxy-tetra-decanoyl-ACP | cytosol | 1.1.1.0 | (PSHA_RS09285 and PSHA_RS04370 and PSHA_RS10505 and PSHA_RS10615) or PSHA_RS08865 or PSHA_RS04275 or PSHA_RS04355 | -
12-methyl-3-hydroxy-tetra-decanoyl-ACP hydro-lyase | 12-methyl-3-hydroxy-tetra-decanoyl-ACP <=> H2O + 12-methyl-trans-tetra-dec-2-enoyl-ACP | cytosol | 4.2.1.0 | PSHA_RS10005 | -
12-methyl-trans-tetra-dec-2-enoyl-ACP:NAD+ oxidoreductase (A-specific) | NADH + H+ + 12-methyl-trans-tetra-dec-2-enoyl-ACP => NAD + 12-methyl-tetra-decanoyl-ACP | cytosol | 1.3.1.0 | PSHA_RS04295 | -
12-methyl-tetra-decanoyl-ACP:malonyl-[acyl-carrier-protein] C-acyltransferase (decarboxylating) | H+ + Malonyl-acyl-carrierprotein- + 12-methyl-tetra-decanoyl-ACP => CO2 + ACP + 14-methyl-3-oxo-hexa-decanoyl-ACP | cytosol | 2.3.1.0 | (PSHA_RS08855 and PSHA_RS16310) or (PSHA_RS16310 and PSHA_RS06795) | -
14-methyl-3-oxo-hexa-decanoyl-ACP:NADP+ oxidoreductase | NADPH + H+ + 14-methyl-3-oxo-hexa-decanoyl-ACP <=> NADP + 14-methyl-3-hydroxy-hexa-decanoyl-ACP | cytosol | 1.1.1.0 | (PSHA_RS09285 and PSHA_RS04370 and PSHA_RS10505 and PSHA_RS10615) or PSHA_RS08865 or PSHA_RS04275 or PSHA_RS04355 | -
14-methyl-3-hydroxy-hexa-decanoyl-ACP hydro-lyase | 14-methyl-3-hydroxy-hexa-decanoyl-ACP <=> H2O + 14-methyl-trans-hexa-dec-2-enoyl-ACP | cytosol | 4.2.1.0 | PSHA_RS10005 | -
14-methyl-trans-hexa-dec-2-enoyl-ACP:NAD+ oxidoreductase (A-specific) | NADH + H+ + 14-methyl-trans-hexa-dec-2-enoyl-ACP => NAD + 14-methyl-hexa-decanoyl-ACP | cytosol | 1.3.1.0 | PSHA_RS04295 | -
5-methyl-3-oxo-hexanoyl-ACP:NADP+ oxidoreductase | NADPH + H+ + 5-methyl-3-oxo-hexanoyl-ACP <=> NADP + 5-methyl-3-hydroxy-hexanoyl-ACP | cytosol | 1.1.1.0 | (PSHA_RS09285 and PSHA_RS04370 and PSHA_RS10505 and PSHA_RS10615) or PSHA_RS08865 or PSHA_RS04275 or PSHA_RS04355 | -
5-methyl-3-hydroxy-hexanoyl-ACP hydro-lyase | 5-methyl-3-hydroxy-hexanoyl-ACP <=> H2O + 5-methyl-trans-hex-2-enoyl-ACP | cytosol | 4.2.1.0 | PSHA_RS10005 | -
5-methyl-trans-hex-2-enoyl-ACP:NAD+ oxidoreductase (A-specific) | NADH + H+ + 5-methyl-trans-hex-2-enoyl-ACP => NAD + 5-methyl-hexanoyl-ACP | cytosol | 1.3.1.0 | PSHA_RS04295 | -
5-methyl-hexanoyl-ACP:malonyl-[acyl-carrier-protein] C-acyltransferase (decarboxylating) | H+ + Malonyl-acyl-carrierprotein- + 5-methyl-hexanoyl-ACP => CO2 + ACP + 7-methyl-3-oxo-octanoyl-ACP | cytosol | 2.3.1.0 | (PSHA_RS08855 and PSHA_RS16310) or (PSHA_RS16310 and PSHA_RS06795) | -
7-methyl-3-oxo-octanoyl-ACP:NADP+ oxidoreductase | NADPH + H+ + 7-methyl-3-oxo-octanoyl-ACP <=> NADP + 7-methyl-3-hydroxy-octanoyl-ACP | cytosol | 1.1.1.0 | (PSHA_RS09285 and PSHA_RS04370 and PSHA_RS10505 and PSHA_RS10615) or PSHA_RS08865 or PSHA_RS04275 or PSHA_RS04355 | -
7-methyl-3-hydroxy-octanoyl-ACP hydro-lyase | 7-methyl-3-hydroxy-octanoyl-ACP <=> H2O + 7-methyl-trans-oct-2-enoyl-ACP | cytosol | 4.2.1.0 | PSHA_RS10005 | -
7-methyl-trans-oct-2-enoyl-ACP:NAD+ oxidoreductase (A-specific) | NADH + H+ + 7-methyl-trans-oct-2-enoyl-ACP => NAD + 7-methyl-octanoyl-ACP | cytosol | 1.3.1.0 | PSHA_RS04295 | -
7-methyl-octanoyl-ACP:malonyl-[acyl-carrier-protein] C-acyltransferase (decarboxylating) | H+ + Malonyl-acyl-carrierprotein- + 7-methyl-octanoyl-ACP => CO2 + ACP + 9-methyl-3-oxo-decanoyl-ACP | cytosol | 2.3.1.0 | (PSHA_RS08855 and PSHA_RS16310) or (PSHA_RS16310 and PSHA_RS06795) | -
9-methyl-3-oxo-decanoyl-ACP:NADP+ oxidoreductase | NADPH + H+ + 9-methyl-3-oxo-decanoyl-ACP <=> NADP + 9-methyl-3-hydroxy-decanoyl-ACP | cytosol | 1.1.1.0 | (PSHA_RS09285 and PSHA_RS04370 and PSHA_RS10505 and PSHA_RS10615) or PSHA_RS08865 or PSHA_RS04275 or PSHA_RS04355 | -
9-methyl-3-hydroxy-decanoyl-ACP hydro-lyase | 9-methyl-3-hydroxy-decanoyl-ACP <=> H2O + 9-methyl-trans-dec-2-enoyl-ACP | cytosol | 4.2.1.0 | PSHA_RS10005 | -
9-methyl-trans-dec-2-enoyl-ACP:NAD+ oxidoreductase (A-specific) | NADH + H+ + 9-methyl-trans-dec-2-enoyl-ACP => NAD + 9-methyl-decanoyl-ACP | cytosol | 1.3.1.0 | PSHA_RS04295 | -
9-methyl-decanoyl-ACP:malonyl-[acyl-carrier-protein] C-acyltransferase (decarboxylating) | H+ + Malonyl-acyl-carrierprotein- + 9-methyl-decanoyl-ACP => CO2 + ACP + 11-methyl-3-oxo-dodecanoyl-ACP | cytosol | 2.3.1.0 | (PSHA_RS08855 and PSHA_RS16310) or (PSHA_RS16310 and PSHA_RS06795) | -
11-methyl-3-oxo-dodecanoyl-ACP:NADP+ oxidoreductase | NADPH + H+ + 11-methyl-3-oxo-dodecanoyl-ACP <=> NADP + 11-methyl-3-hydroxy-dodecanoyl-ACP | cytosol | 1.1.1.0 | (PSHA_RS09285 and PSHA_RS04370 and PSHA_RS10505 and PSHA_RS10615) or PSHA_RS08865 or PSHA_RS04275 or PSHA_RS04355 | -
11-methyl-3-hydroxy-dodecanoyl-ACP hydro-lyase | 11-methyl-3-hydroxy-dodecanoyl-ACP <=> H2O + 11-methyl-trans-dodec-2-enoyl-ACP | cytosol | 4.2.1.0 | PSHA_RS10005 | -
11-methyl-trans-dodec-2-enoyl-ACP:NAD+ oxidoreductase (A-specific) | NADH + H+ + 11-methyl-trans-dodec-2-enoyl-ACP => NAD + 11-methyl-dodecanoyl-ACP | cytosol | 1.3.1.0 | PSHA_RS04295 | -
11-methyl-dodecanoyl-ACP:malonyl-[acyl-carrier-protein] C-acyltransferase (decarboxylating) | H+ + Malonyl-acyl-carrierprotein- + 11-methyl-dodecanoyl-ACP => CO2 + ACP + 13-methyl-3-oxo-tetra-decanoyl-ACP | cytosol | 2.3.1.0 | (PSHA_RS08855 and PSHA_RS16310) or (PSHA_RS16310 and PSHA_RS06795) | -
13-methyl-3-oxo-tetra-decanoyl-ACP:NADP+ oxidoreductase | NADPH + H+ + 13-methyl-3-oxo-tetra-decanoyl-ACP <=> NADP + 13-methyl-3-hydroxy-tetra-decanoyl-ACP | cytosol | 1.1.1.0 | (PSHA_RS09285 and PSHA_RS04370 and PSHA_RS10505 and PSHA_RS10615) or PSHA_RS08865 or PSHA_RS04275 or PSHA_RS04355 | -
13-methyl-3-hydroxy-tetra-decanoyl-ACP hydro-lyase | 13-methyl-3-hydroxy-tetra-decanoyl-ACP <=> H2O + 13-methyl-trans-tetra-dec-2-enoyl-ACP | cytosol | 4.2.1.0 | PSHA_RS10005 | -
13-methyl-trans-tetra-dec-2-enoyl-ACP:NAD+ oxidoreductase (A-specific) | NADH + H+ + 13-methyl-trans-tetra-dec-2-enoyl-ACP => NAD + 13-methyl-tetra-decanoyl-ACP | cytosol | 1.3.1.0 | PSHA_RS04295 | -
13-methyl-tetra-decanoyl-ACP:malonyl-[acyl-carrier-protein] C-acyltransferase (decarboxylating) | H+ + Malonyl-acyl-carrierprotein- + 13-methyl-tetra-decanoyl-ACP => CO2 + ACP + 15-methyl-3-oxo-hexa-decanoyl-ACP | cytosol | 2.3.1.0 | (PSHA_RS08855 and PSHA_RS16310) or (PSHA_RS16310 and PSHA_RS06795) | -
15-methyl-3-oxo-hexa-decanoyl-ACP:NADP+ oxidoreductase | NADPH + H+ + 15-methyl-3-oxo-hexa-decanoyl-ACP <=> NADP + 15-methyl-3-hydroxy-hexa-decanoyl-ACP | cytosol | 1.1.1.0 | (PSHA_RS09285 and PSHA_RS04370 and PSHA_RS10505 and PSHA_RS10615) or PSHA_RS08865 or PSHA_RS04275 or PSHA_RS04355 | -
15-methyl-3-hydroxy-hexa-decanoyl-ACP hydro-lyase | 15-methyl-3-hydroxy-hexa-decanoyl-ACP <=> H2O + 15-methyl-trans-hexa-dec-2-enoyl-ACP | cytosol | 4.2.1.0 | PSHA_RS10005 | -
15-methyl-trans-hexa-dec-2-enoyl-ACP:NAD+ oxidoreductase (A-specific) | NADH + H+ + 15-methyl-trans-hexa-dec-2-enoyl-ACP => NAD + 15-methyl-hexa-decanoyl-ACP | cytosol | 1.3.1.0 | PSHA_RS04295 | -
4-methyl-3-oxo-pentanoyl-ACP:NADP+ oxidoreductase | NADPH + H+ + 4-methyl-3-oxo-pentanoyl-ACP <=> NADP + 4-methyl-3-hydroxy-pentanoyl-ACP | cytosol | 1.1.1.0 | (PSHA_RS09285 and PSHA_RS04370 and PSHA_RS10505 and PSHA_RS10615) or PSHA_RS08865 or PSHA_RS04275 or PSHA_RS04355 | -
4-methyl-3-hydroxy-pentanoyl-ACP hydro-lyase | 4-methyl-3-hydroxy-pentanoyl-ACP <=> H2O + 4-methyl-trans-pent-2-enoyl-ACP | cytosol | 4.2.1.0 | PSHA_RS10005 | -
4-methyl-trans-pent-2-enoyl-ACP:NAD+ oxidoreductase (A-specific) | NADH + H+ + 4-methyl-trans-pent-2-enoyl-ACP => NAD + 4-methyl-pentanoyl-ACP | cytosol | 1.3.1.0 | PSHA_RS04295 | -
4-methyl-pentanoyl-ACP:malonyl-[acyl-carrier-protein] C-acyltransferase (decarboxylating) | H+ + Malonyl-acyl-carrierprotein- + 4-methyl-pentanoyl-ACP => CO2 + ACP + 6-methyl-3-oxo-heptanoyl-ACP | cytosol | 2.3.1.0 | (PSHA_RS08855 and PSHA_RS16310) or (PSHA_RS16310 and PSHA_RS06795) | -
6-methyl-3-oxo-heptanoyl-ACP:NADP+ oxidoreductase | NADPH + H+ + 6-methyl-3-oxo-heptanoyl-ACP <=> NADP + 6-methyl-3-hydroxy-heptanoyl-ACP | cytosol | 1.1.1.0 | (PSHA_RS09285 and PSHA_RS04370 and PSHA_RS10505 and PSHA_RS10615) or PSHA_RS08865 or PSHA_RS04275 or PSHA_RS04355 | -
6-methyl-3-hydroxy-heptanoyl-ACP hydro-lyase | 6-methyl-3-hydroxy-heptanoyl-ACP <=> H2O + 6-methyl-trans-hept-2-enoyl-ACP | cytosol | 4.2.1.0 | PSHA_RS10005 | -
6-methyl-trans-hept-2-enoyl-ACP:NAD+ oxidoreductase (A-specific) | NADH + H+ + 6-methyl-trans-hept-2-enoyl-ACP => NAD + 6-methyl-heptanoyl-ACP | cytosol | 1.3.1.0 | PSHA_RS04295 | -
6-methyl-heptanoyl-ACP:malonyl-[acyl-carrier-protein] C-acyltransferase (decarboxylating) | H+ + Malonyl-acyl-carrierprotein- + 6-methyl-heptanoyl-ACP => CO2 + ACP + 8-methyl-3-oxo-nonanoyl-ACP | cytosol | 2.3.1.0 | (PSHA_RS08855 and PSHA_RS16310) or (PSHA_RS16310 and PSHA_RS06795) | -
8-methyl-3-oxo-nonanoyl-ACP:NADP+ oxidoreductase | NADPH + H+ + 8-methyl-3-oxo-nonanoyl-ACP <=> NADP + 8-methyl-3-hydroxy-nonanoyl-ACP | cytosol | 1.1.1.0 | (PSHA_RS09285 and PSHA_RS04370 and PSHA_RS10505 and PSHA_RS10615) or PSHA_RS08865 or PSHA_RS04275 or PSHA_RS04355 | -
8-methyl-3-hydroxy-nonanoyl-ACP hydro-lyase | 8-methyl-3-hydroxy-nonanoyl-ACP <=> H2O + 8-methyl-trans-non-2-enoyl-ACP | cytosol | 4.2.1.0 | PSHA_RS10005 | -
8-methyl-trans-non-2-enoyl-ACP:NAD+ oxidoreductase (A-specific) | NADH + H+ + 8-methyl-trans-non-2-enoyl-ACP => NAD + 8-methyl-nonanoyl-ACP | cytosol | 1.3.1.0 | PSHA_RS04295 | -
8-methyl-nonanoyl-ACP:malonyl-[acyl-carrier-protein] C-acyltransferase (decarboxylating) | H+ + Malonyl-acyl-carrierprotein- + 8-methyl-nonanoyl-ACP => CO2 + ACP + 10-methyl-3-oxo-undecanoyl-ACP | cytosol | 2.3.1.0 | (PSHA_RS08855 and PSHA_RS16310) or (PSHA_RS16310 and PSHA_RS06795) | -
10-methyl-3-oxo-undecanoyl-ACP:NADP+ oxidoreductase | NADPH + H+ + 10-methyl-3-oxo-undecanoyl-ACP <=> NADP + 10-methyl-3-hydroxy-undecanoyl-ACP | cytosol | 1.1.1.0 | (PSHA_RS09285 and PSHA_RS04370 and PSHA_RS10505 and PSHA_RS10615) or PSHA_RS08865 or PSHA_RS04275 or PSHA_RS04355 | -
10-methyl-3-hydroxy-undecanoyl-ACP hydro-lyase | 10-methyl-3-hydroxy-undecanoyl-ACP <=> H2O + 10-methyl-trans-undec-2-enoyl-ACP | cytosol | 4.2.1.0 | PSHA_RS10005 | -
10-methyl-trans-undec-2-enoyl-ACP:NAD+ oxidoreductase (A-specific) | NADH + H+ + 10-methyl-trans-undec-2-enoyl-ACP => NAD + 10-methyl-undecanoyl-ACP | cytosol | 1.3.1.0 | PSHA_RS04295 | -
10-methyl-undecanoyl-ACP:malonyl-[acyl-carrier-protein] C-acyltransferase (decarboxylating) | H+ + Malonyl-acyl-carrierprotein- + 10-methyl-undecanoyl-ACP => CO2 + ACP + 12-methyl-3-oxo-tridecanoyl-ACP | cytosol | 2.3.1.0 | (PSHA_RS08855 and PSHA_RS16310) or (PSHA_RS16310 and PSHA_RS06795) | -
12-methyl-3-oxo-tridecanoyl-ACP:NADP+ oxidoreductase | NADPH + H+ + 12-methyl-3-oxo-tridecanoyl-ACP <=> NADP + 12-methyl-3-hydroxy-tridecanoyl-ACP | cytosol | 1.1.1.0 | (PSHA_RS09285 and PSHA_RS04370 and PSHA_RS10505 and PSHA_RS10615) or PSHA_RS08865 or PSHA_RS04275 or PSHA_RS04355 | -
12-methyl-3-hydroxy-tridecanoyl-ACP hydro-lyase | 12-methyl-3-hydroxy-tridecanoyl-ACP <=> H2O + 12-methyl-trans-tridec-2-enoyl-ACP | cytosol | 4.2.1.0 | PSHA_RS10005 | -
12-methyl-trans-tridec-2-enoyl-ACP:NAD+ oxidoreductase (A-specific) | NADH + H+ + 12-methyl-trans-tridec-2-enoyl-ACP => NAD + 12-methyl-tridecanoyl-ACP | cytosol | 1.3.1.0 | PSHA_RS04295 | -
12-methyl-tridecanoyl-ACP:malonyl-[acyl-carrier-protein] C-acyltransferase (decarboxylating) | H+ + Malonyl-acyl-carrierprotein- + 12-methyl-tridecanoyl-ACP => CO2 + ACP + 14-methyl-3-oxo-pentadecanoyl-ACP | cytosol | 2.3.1.0 | (PSHA_RS08855 and PSHA_RS16310) or (PSHA_RS16310 and PSHA_RS06795) | -
14-methyl-3-oxo-pentadecanoyl-ACP:NADP+ oxidoreductase | NADPH + H+ + 14-methyl-3-oxo-pentadecanoyl-ACP <=> NADP + 14-methyl-3-hydroxy-pentadecanoyl-ACP | cytosol | 1.1.1.0 | (PSHA_RS09285 and PSHA_RS04370 and PSHA_RS10505 and PSHA_RS10615) or PSHA_RS08865 or PSHA_RS04275 or PSHA_RS04355 | -
14-methyl-3-hydroxy-pentadecanoyl-ACP hydro-lyase | 14-methyl-3-hydroxy-pentadecanoyl-ACP <=> H2O + 14-methyl-trans-pentadec-2-enoyl-ACP | cytosol | 4.2.1.0 | PSHA_RS10005 | -
14-methyl-trans-pentadec-2-enoyl-ACP:NAD+ oxidoreductase (A-specific) | NADH + H+ + 14-methyl-trans-pentadec-2-enoyl-ACP => NAD + 14-methyl-pentadecanoyl-ACP | cytosol | 1.3.1.0 | PSHA_RS04295 | -
isoheptadecanoyl-CDPdiacylglycerol-serine O-phosphatidyltransferase | L-Serine + CDP-1,2-diisoheptadecanoylglycerol => CMP + H+ + Diisoheptadecanoylphosphatidylserine | cytosol | 2.7.8.8 | PSHA_RS08430 | -
isoheptadecanoyl-phosphatidylserine decarboxylase | 2 H+ + Diisoheptadecanoylphosphatidylserine <=> CO2 + Diisoheptadecanoylphosphatidylethanolamine | cytosol | 4.1.1.65 | PSHA_RS02355 | -
Acetyl-CoA:maltose O-acetyltransferase | Acetyl-CoA + Maltose <=> CoA + Acetyl-maltose | cytosol | 2.3.1.79 | PSHA_RS14710 | -
citrate hydro-lyase | Citrate <=> Isocitrate | cytosol | 4.2.1.3 | PSHA_RS00925 and PSHA_RS00810 | -
aldehyde dehydrogenase (glyoxylate, NAD) | H2O + NAD + Glyoxalate <=> NADH + 2 H+ + Oxalate | cytosol | - | PSHA_RS15910 | -
NCAIR synthetase and NCAIR mutase | ATP + H2CO3 + AIR => ADP + Phosphate + H+ + 5'-Phosphoribosyl-4-carboxy-5-aminoimidazole | cytosol | - | PSHA_RS07725 and PSHA_RS07720 | -
acyl-CoA dehydrogenase (octanoyl-CoA) | NADH + H+ + (2E)-Octenoyl-CoA => NAD + Octanoyl-CoA | cytosol | 1.3.99.3 | PSHA_RS16655 or (PSHA_RS04430 and PSHA_RS09640 and PSHA_RS10515) or PSHA_RS09485 or PSHA_RS04325 | -
diacylglycerol kinase (n-C16:0) | ATP + 1,2-Diacyl-sn-glycerol dihexadecanoyl => ADP + 1,2-dihexadecanoyl-sn-glycerol 3-phosphate | cytosol | 2.7.1.107 | PSHA_RS13630 or PSHA_RS13685 | -
nitric oxide, NADPH2:oxygen oxidoreductase | NADPH + 2 O2 + 2 NO <=> NADP + H+ + 2 Nitrate | cytosol | 1.14.12.17 | PSHA_RS14135 | -
nitric oxide, NAD(P)H2:oxygen oxidoreductase | NADH + 2 O2 + 2 NO <=> NAD + H+ + 2 Nitrate | cytosol | 1.14.12.17 | PSHA_RS14135 | -
3-Oxooctodecanoyl-ACP:malonyl-[acyl-carrier-protein] C-acyltransferase (decarboxylating) | H+ + hexadecanoyl-acp + Malonyl-acyl-carrierprotein- => CO2 + ACP + 3-Oxooctodecanoyl-ACP | cytosol | 2.3.1.0 | (PSHA_RS08855 and PSHA_RS16310) or (PSHA_RS16310 and PSHA_RS06795) | -
3-Hydroxyoctodecanoyl-ACP:NADP+ oxidoreductase | NADPH + H+ + 3-Oxooctodecanoyl-ACP <=> NADP + 3-Hydroxyoctodecanoyl-ACP | cytosol | 1.1.1.0 | (PSHA_RS09285 and PSHA_RS04370 and PSHA_RS10505 and PSHA_RS10615) or PSHA_RS08865 or PSHA_RS04275 or PSHA_RS04355 | -
trans-Octodec-2-enoyl-ACP hydro-lyase | 3-Hydroxyoctodecanoyl-ACP <=> H2O + trans-Octodec-2-enoyl-ACP | cytosol | 4.2.1.0 | PSHA_RS10005 | -
trans-Octodec-2-enoyl-ACP:NAD+ oxidoreductase (A-specific) | NADH + H+ + trans-Octodec-2-enoyl-ACP => NAD + Octodecanoyl-ACP | cytosol | 1.3.1.0 | PSHA_RS04295 | -
acyl-CoA dehydrogenase (dodecanoyl-CoA) | NADH + H+ + (2E)-Dodecenoyl-CoA => NAD + Lauroyl-CoA | cytosol | 1.3.99.3 | PSHA_RS16655 or (PSHA_RS04430 and PSHA_RS09640 and PSHA_RS10515) or PSHA_RS09485 or PSHA_RS04325 | -
Cystathionine L-homocysteine-lyase (deaminating) | H2O + Cystathionine => NH3 + Pyruvate + Homocysteine | cytosol | 4.4.1.8 | PSHA_RS09510 | -
2-Acetolactate pyruvate-lyase (carboxylating) | TPP + ALCTT <=> Pyruvate + 2-Hydroxyethyl-ThPP | cytosol | 2.2.1.6 | (PSHA_RS13615 and PSHA_RS13620) or (PSHA_RS17075 and PSHA_RS17070) | -
(S)-2-Aceto-2-hydroxybutanoate pyruvate-lyase (carboxylating) | 2-Oxobutyrate + 2-Hydroxyethyl-ThPP <=> TPP + 2-Aceto-2-hydroxybutanoate | cytosol | 2.2.1.6 | (PSHA_RS13615 and PSHA_RS13620) or (PSHA_RS17075 and PSHA_RS17070) | -
D-Glucose-6-phosphate ketol-isomerase | D-glucose-6-phosphate <=> D-fructose-6-phosphate | cytosol | 5.3.1.9 | PSHA_RS05650 | -
D-Mannose-6-phosphate ketol-isomerase | D-fructose-6-phosphate <=> D-mannose-6-phosphate | cytosol | 5.3.1.8 | GapFill | -
rxn04133 | H2O + 5-Hydroxyisourate => CO2 + Allantoin | cytosol | - | none (spontaneous) | -
FACOAL140(ISO) | ATP + CoA + H+ + fa1 => PPi + AMP + fa1coa | cytosol | 6.2.1.3 | (PSHA_RS06855 and PSHA_RS17250) or (PSHA_RS10520 and PSHA_RS10530) | -
diacylglycerol kinase (n-C12:0) | ATP + 1,2-Diacyl-sn-glycerol didodecanoyl => ADP + 1,2-didodecanoyl-sn-glycerol 3-phosphate | cytosol | 2.7.1.107 | PSHA_RS13630 or PSHA_RS13685 | -
acyl-CoA dehydrogenase (hexadecanoyl-CoA) | NADH + H+ + (2E)-Hexadecenoyl-CoA => NAD + Palmitoyl-CoA | cytosol | 1.3.99.3 | PSHA_RS16655 or (PSHA_RS04430 and PSHA_RS09640 and PSHA_RS10515) or PSHA_RS09485 or PSHA_RS04325 | -
diacylglycerol kinase (n-C18:0) | ATP + 1,2-Diacyl-sn-glycerol dioctadecanoyl => ADP + 1,2-dioctadecanoyl-sn-glycerol 3-phosphate | cytosol | 2.7.1.107 | PSHA_RS13630 or PSHA_RS13685 | -
NAD kinase (dTTP) | NAD + TTP <=> NADP + dTDP | cytosol | 2.7.1.23 | PSHA_RS06020 | -
diacylglycerol kinase (n-C14:1) | ATP + 1,2-Diacyl-sn-glycerol ditetradec-7-enoyl => ADP + 1,2-ditetradec-7-enoyl-sn-glycerol 3-phosphate | cytosol | 2.7.1.107 | PSHA_RS13630 or PSHA_RS13685 | -
MECDPDH | NADH + H+ + 2-C-methyl-D-erythritol2-4-cyclodiphosphate => H2O + NAD + 1-Hydroxy-2-methyl-2-butenyl 4-diphosphate | cytosol | - | PSHA_RS15530 | -
guanylate kinase (GMP:dATP) | dATP + GMP <=> GDP + dADP | cytosol | 2.7.4.8 | PSHA_RS13705 | -
rxn04132 | H2O + 5-Hydroxyisourate => CO2 + (R)-Allantoin | cytosol | - | none (spontaneous) | -
isotetradecanoyl-Diacylglycerol kinase | ATP + 1,2-Diisotetradecanoyl-sn-glycerol => ADP + 1,2-diisotetradecanoyl-sn-glycerol 3-phosphate | cytosol | 2.7.1.107 | PSHA_RS13630 or PSHA_RS13685 | -
FACOAL150(anteiso) | ATP + CoA + H+ + fa4 => PPi + AMP + fa4coa | cytosol | 6.2.1.3 | (PSHA_RS06855 and PSHA_RS17250) or (PSHA_RS10520 and PSHA_RS10530) | -
FACOAL150(ISO) | ATP + CoA + H+ + fa3 => PPi + AMP + fa3coa | cytosol | 6.2.1.3 | (PSHA_RS06855 and PSHA_RS17250) or (PSHA_RS10520 and PSHA_RS10530) | -
Undecaprenyl-diphospho-N-acetylmuramoyl-(N-acetylglucosamine)- | ATP + NH3 + Undecaprenyl-diphospho-N-acetylmuramoyl--N-acetylglucosamine-L-ala-D-glu-meso-2-6-diaminopimeloyl-D-ala-D-ala => ADP + Phosphate + H+ + Undecaprenyl-diphospho-N-acetylmuramoyl-(N-acetylglucosamine)-L-alanyl-D-glutaminyl-meso-2,6-diaminopimeloyl-D-alanyl-D-alanine | cytosol | 6.3.1.2 | PSHA_RS00845 | -
adenylate kinase (Inorganic triphosphate) | AMP + H+ + Triphosphate <=> ADP + PPi | cytosol | 2.7.4.3 | PSHA_RS05960 | -
diacylglycerol kinase (n-C16:1) | ATP + 1,2-Diacyl-sn-glycerol dihexadec-9-enoyl => ADP + 1,2-dihexadec-9-enoyl-sn-glycerol 3-phosphate | cytosol | 2.7.1.107 | PSHA_RS13630 or PSHA_RS13685 | -
Ferredoxin:NADP+ oxidoreductase | NADP + H+ + Reducedferredoxin <=> NADPH + Oxidizedferredoxin | cytosol | 1.18.1.2 | PSHA_RS15270 | -
FACOAL170(anteiso) | ATP + CoA + H+ + fa12 => PPi + AMP + fa12coa | cytosol | 6.2.1.3 | (PSHA_RS06855 and PSHA_RS17250) or (PSHA_RS10520 and PSHA_RS10530) | -
Adenosine 3',5'-bisphosphate 3'(2')-phosphohydrolase | H2O + Adenosine 3-5-bisphosphate <=> Phosphate + AMP + H+ | cytosol | 3.1.3.7 | PSHA_RS00640 | -
acyl-CoA dehydrogenase (tetradecanoyl-CoA) | NADH + H+ + (2E)-Tetradecenoyl-CoA => NAD + Myristoyl-CoA | cytosol | 1.3.99.3 | PSHA_RS16655 or (PSHA_RS04430 and PSHA_RS09640 and PSHA_RS10515) or PSHA_RS09485 or PSHA_RS04325 | -
succinate dehyrdogenase | FADH2 + Ubiquinone-8 <=> FAD + Ubiquinol-8 | cytosol | - | PSHA_RS08095 and PSHA_RS08090 and PSHA_RS08085 and PSHA_RS08080 | -
NADPH:protein-disulfide oxidoreductase | NADP + Protein dithiol <=> NADPH + H+ + Protein disulfide | cytosol | 1.8.1.8 | PSHA_RS01305 | -
Undecaprenyl-diphospho-N-acetylmuramoyl-(N-acetylglucosamine)- | ATP + NH3 + Undecaprenyl-diphospho-N-acetylmuramoyl-(N-acetylglucosamine)-L-alanyl-D-glutamyl-L-lysyl-D-alanyl-D-alanine => ADP + Phosphate + H+ + Undecaprenyl-diphospho-N-acetylmuramoyl-(N-acetylglucosamine)-L-alanyl-D-glutaminyl-L-lysyl-D-alanyl-D-alanine | cytosol | 6.3.1.2 | PSHA_RS00845 | -
3-Hydroxy-2-methylpropanoate:NAD+ oxidoreductase | NAD + 3-Hydroxyisobutyrate <=> NADH + H+ + 3-Oxo-2-methylpropanoate | cytosol | 1.1.1.31 | (PSHA_RS00055 and PSHA_RS08590 and PSHA_RS04715 and PSHA_RS01980) or PSHA_RS07185 | -
2-Methyl-3-oxopropanoate:NAD+ oxidoreductase (CoA-propanoylating) | NAD + CoA + 3-Oxo-2-methylpropanoate <=> NADH + CO2 + Propionyl-CoA | cytosol | 1.2.1.27 | PSHA_RS07165 | -
Nitrous-oxide:(acceptor) oxidoreductase (NO-forming) | H+ + Quinol + 2 NO <=> H2O + Chinone + Nitrous oxide | cytosol | 1.7.99.7 | PSHA_RS11905 | -
2-Acetolactate methylmutase | ALCTT <=> 2-Oxo-3-hydroxyisovalerate | cytosol | 5.4.99.3 | PSHA_RS04145 | -
2-octaprenyl-6-methoxyphenol hydroxylase | O2 + 2-Octaprenyl-6-methoxyphenol => H2O + 2-Octaprenyl-6-methoxy-1,4-benzoquinone | cytosol | - | PSHA_RS02765 | -
FACOAL160(ISO) | ATP + CoA + H+ + fa6 => PPi + AMP + fa6coa | cytosol | 6.2.1.3 | (PSHA_RS06855 and PSHA_RS17250) or (PSHA_RS10520 and PSHA_RS10530) | -
Dihydrolipoamide:NAD+ oxidoreductase | NAD + Dihydrolipoamide => NADH + H+ + Lipoamide | cytosol | 1.8.1.4 | PSHA_RS01940 or PSHA_RS03700 | -
acyl-CoA dehydrogenase (decanoyl-CoA) | NADH + H+ + (2E)-Decenoyl-CoA => NAD + Decanoyl-CoA | cytosol | 1.3.99.3 | PSHA_RS16655 or (PSHA_RS04430 and PSHA_RS09640 and PSHA_RS10515) or PSHA_RS09485 or PSHA_RS04325 | -
(S)-2-methylbutanoyl-CoA:acceptor 2,3-oxidoreductase | FAD + 2-Methylbutyryl-CoA <=> FADH2 + Tiglyl-CoA | cytosol | 1.3.99.3 | PSHA_RS07170 | -
Ferrocytochrome-c:oxygen oxidoreductase | O2 + 4 H+ + 4 Cytochrome c2+ <=> 2 H2O + 4 Cytochrome c3+ | cytosol | 1.7.2.1, 1.9.3.1 | (PSHA_RS09035 and PSHA_RS09040 and PSHA_RS09045 and PSHA_RS09050) or (PSHA_RS14080 and PSHA_RS14090 and PSHA_RS14095) | -
Sulfate adenyltransferase | H2O + ATP + GTP + Sulfate <=> Phosphate + PPi + GDP + APS | cytosol | 2.7.7.4 | PSHA_RS01040 and PSHA_RS01035 | -
RNA transcription | 100 H2O + 127 ATP + 20 GTP + 20 CTP + 30 UTP => RNA transcription + 100 ADP + 100 Phosphate + 100 PPi + 100 H+ | cytosol | - | PSHA_RS04865 and PSHA_RS14840 and PSHA_RS03060 and PSHA_RS01720 and PSHA_RS13770 and PSHA_RS10300 and PSHA_RS03575 and PSHA_RS04610 and PSHA_RS01100 and PSHA_RS01095 | -
(S)-2-methylbutanoyl-CoA:oxygen 2,3-oxidoreductase | O2 + 2 2-Methylbutyryl-CoA => 2 H2O + 2 Tiglyl-CoA | cytosol | 1.3.99.2 | PSHA_RS16655 or (PSHA_RS04430 and PSHA_RS09640 and PSHA_RS10515) or PSHA_RS09485 or PSHA_RS04325 | -
isochorismate:2-oxoglutarate:cyclodienyltransferase(decarboxylating, | 2-Oxoglutarate + H+ + Isochorismate => CO2 + Pyruvate + SHCHC | cytosol | 2.5.1.64 | AUTOCOMPLETION | -
O-Succinylbenzoyl-CoA 1,4-dihydroxy-2-naphthoate-lyase | Succinylbenzoyl-CoA => CoA + 1-4-Dihydroxy-2-naphthoate | cytosol | 4.1.3.36 | AUTOCOMPLETION | -
DNA synthesis | 100 H2O + 100 ATP + 30 dATP + 20 dGTP + 20 dCTP + 30 TTP => DNA + 100 ADP + 100 Phosphate + 100 H+ | cytosol | - | PSHA_RS06625 and PSHA_RS06590 and PSHA_RS06390 and PSHA_RS09385 and PSHA_RS13415 and PSHA_RS13305 and PSHA_RS05030 and PSHA_RS12735 and PSHA_RS12725 and PSHA_RS00020 and PSHA_RS00010 and PSHA_RS00005 and PSHA_RS08835 and PSHA_RS01725 and PSHA_RS05320 and PSHA_RS05310 and PSHA_RS06995 and PSHA_RS09955 and PSHA_RS05930 and PSHA_RS00610 | -
Glycogen bisynthesis | ATP + 5 D-Glucose <=> 3 H2O + ADP + Phosphate + H+ + Glycogen | cytosol | - | PSHA_RS06640 | -
Lipooligosaccharide synthesis (STILL REQUIRES ATP!!!) | D-Galactose 1-phosphate + D-Mannose1-phosphate + 2 beta-D-Glucose 6-phosphate + KDO + D-Glycero-D-manno-heptose7-phosphate => Lipooligosaccharide | cytosol | - | GapFill | -
protein synthesis reaction | 19974 H2O + 4.2 ATP + 19974 GTP + 505 L-Lysyl-tRNA + 1083 L-Alanyl-tRNA + 777 L-Leucyl-tRNA + 449 L-Arginyl-tRNA + 524 Gln-tRNA(Gln) + 934 Glycyl-tRNA(Gly) + 257 L-Methionyl-tRNA + 598 L-Seryl-tRNA(Ser) + 596 L-Valyl-tRNA(Val) + 436 L-Prolyl-tRNA(Pro) + 253 L-Tyrosyl-tRNA(Tyr) + 660 L-Aspartyl-tRNA(Asp) + 612 L-Glutamyl-tRNA-Glu + 177 L-Histidyl-tRNA(His) + 556 L-Threonyl-tRNA(Thr) + 107 L-Cysteinyl-tRNA(Cys) + 506 L-Isoleucyl-tRNA(Ile) + 505 Asn-tRNA(Asn) + 330 L-Phenylalanyl-tRNA(Phe) + 125 L-Tryptophanyl-tRNA(Trp) => 19944 Phosphate + 19944 GDP + Protein + 253 tRNA(Tyr) + 1083 tRNA(Ala) + 449 tRNA(Arg) + 505 tRNA(Asn) + 660 tRNA(Asp) + 107 tRNA(Cys) + 524 tRNA(Gln) + 612 tRNA-Glu + 934 tRNA(Gly) + 177 tRNA(His) + 506 tRNA(Ile) + 777 tRNA(Leu) + 505 tRNA(Lys) + 257 tRNA(Met) + 330 tRNA(Phe) + 436 tRNA(Pro) + 598 tRNA(Ser) + 556 tRNA(Thr) + 125 tRNA(Trp) + 596 tRNA(Val) | cytosol | - | GapFill | -
Demand reaction for cpd12285_c | N-Formylmethionyl-tRNA => | cytosol | - | PSHA_RS10285 or PSHA_RS17375 | -
Demand reaction for cpd00089_c | Glucose-1-phosphate => | cytosol | - | GapFill | -
Demand reaction for cpd12100_c | Glycyl-tRNA(Gly) => | cytosol | - | GapFill | -
Demand for cpd10515_c | Fe2+ => | cytosol | - | GapFill | -
ATP:D-fructose 6-phosphotransferase | D-Fructose => ADP + D-fructose-6-phosphate | cytosol | 2.7.1.1, 2.7.1.4 | PSHA_RS15860 | -
Acid:CoA ligase (AMP-forming) | ATP + CoA <=> PPi + AMP + Acyl-CoA | cytosol | 6.2.1.2 | GapFill | -
4-amino-2-methyl-5-phosphomethylpyrimidine synthetase | H2O + NAD + AIR => NADH + 2 Formate + 4 H+ | cytosol | - | PSHA_RS02325 | -
Biothin synthesis reaction | C15814 <=> C15815 | cytosol | 2.7.7.73 | PSHA_RS11245 | -
pB40 | 21 H2O + 21 ATP + 57 dATP + 43 dGTP + 43 dCTP + 57 TTP => 21 ADP + 21 Phosphate + 21 H+ + plasmid | cytosol | - | - | -
Acetyl-CoA:carbon-dioxide ligase (ADP-forming) | Acetyl-CoA + Carboxybiotin-carboxyl-carrier protein <=> Malonyl-CoA + Holo-[carboxylase] | cytosol | 6.4.1.2 | PSHA_RS10270 and PSHA_RS09950 | -
biotin-carboxyl-carrier-protein:carbon-dioxide ligase (ADP-forming) | ATP + H2CO3 + Holo-[carboxylase] <=> ADP + Phosphate + H+ + Carboxybiotin-carboxyl-carrier protein | cytosol | 6.3.4.14 | PSHA_RS01320 and PSHA_RS01315 | -